AGORA 1.03 Pseudomonas oleovorans MOIL14HWK12, a genome-scale metabolic model of Pseudomonas oleovorans MOIL14HWK12: subsystems with one or two reactions

- 1-Hydroxy-2-naphthoate + 2 H+ + NADH + O2 ⇌ 1,2-Naphthalenediol + CO2 + H2O + NAD+ in the cytosol. Salicylate hydroxylase (EC 1.14.13.1), encoded by g.206609.CDS.2384.
- H+ + NADH + O2 + Salicylic acid, o-Hydroxybenzoic acid ⇌ Catechol + CO2 + H2O + NAD+ in the cytosol. salicylate,NADH:oxygen oxidoreductase (1-hydroxylating, decarboxylating), encoded by g.206609.CDS.2384.
Subsystem: Polycyclic aromatic hydrocarbon degradation

- 4-hydroxybenzoate + H+ ⇌ CO2 + Phenol in the cytosol. 4 hydroxybenzoate carboxy lyase phenol forming, encoded by g.206609.CDS.3071.
- Benzamide + H2O → benzoate + Ammonium in the cytosol. Acylamide aminohydrolase, encoded by g.206609.CDS.2713.
Subsystem: Aminobenzoate degradation

- dTTP + D-Glucose 1-phosphate + H+ → dTDP-glucose(2-) + Diphosphate in the cytosol. Glucose-1-Phosphate Thymidylyltransferase (EC 2.7.7.24), encoded by g.206609.CDS.93.
- dTDP-glucose(2-) → dTDP-4-dehydro-6-deoxy-alpha-D-glucose(2-) + H2O in the cytosol. DTDPglucose 4, 6-Dehydratase (EC 4.2.1.46), encoded by g.206609.CDS.437.
Subsystem: Nucleotide sugar metabolism

- L-Glutamyl-tRNA(Glu) + H+ + NADPH → L-Glutamate 1-semialdehyde + NADP+ + tRNA (Glu) in the cytosol. glutamyl-tRNA reductase (EC 1.2.1.70), encoded by g.206609.CDS.2249.
- ATP + L-glutamate(1-) + tRNA (Glu) → AMP + L-Glutamyl-tRNA(Glu) + Diphosphate in the cytosol. Glutamyl-tRNA synthetase (EC 6.1.1, 6.1.1.17, 6.1.1.24), encoded by g.206609.CDS.239.
Subsystem: tRNA Charging

- CO2 + H2O ⇌ H+ + Bicarbonate in the cytosol. Carboxylic Acid Dissociation, encoded by g.206609.CDS.3688 or g.206609.CDS.2271.
- Hydrogen peroxide + methanol → formaldehyde + 2 H2O in the cytosol. Peroxidase (Multiple Substrates) (EC 1.11.1.21, 1.11.1.6, 1.11.1.7), encoded by (g.206609.CDS.2488 or g.206609.CDS.3424 or g.206609.CDS.32 or g.206609.CDS.4596 or g.206609.CDS.3230) or g.206609.CDS.32.
Subsystem: Miscellaneous

- H2O + Isochorismate → 2,3-Dihydro-2,3-dihydroxybenzoate + pyruvate in the cytosol. isochorismatase (EC 3.3.2.1), encoded by g.206609.CDS.1175.
Subsystem: Biosynthesis of siderophore group nonribosomal peptides

- Isopentenyl diphosphate ⇌ Dimethylallyl diphosphate in the cytosol. Isopentenyl-Diphosphate D-Isomerase (EC 5.3.3.2), encoded by g.206609.CDS.2398.
- ATP + (R)-mevalonate → (R)-5-phosphonatomevalonate(3-) + ADP + H+ in the cytosol. Mevalonate Kinase (ATP) Cytosol, encoded by g.206609.CDS.1443.
Subsystem: Squalene and cholesterol synthesis

- L-cysteate(1-) + H+ → CO2 + Taurine in the cytosol. 3-Sulfoalanine Carboxy-Lyase (EC 4.1.1.15, 4.1.1.29), encoded by g.206609.CDS.4067.
Subsystem: Taurine and hypotaurine metabolism

- H2O + pantetheine → cysteaminium + (R)-Pantothenate in the cytosol. (R)-Pantetheine Amidohydrolase (EC 3.5.1.92), encoded by g.206609.CDS.2706.
- N-[(R)-pantothenoyl]-L-cysteinate + ATP ⇌ N-((R)-4-Phosphopantothenoyl)-L-cysteine + ADP + H+ in the cytosol. ATP:Pantothenate 4-Phosphotransferase (EC 2.7.1.33), encoded by g.206609.CDS.2730.
Subsystem: CoA catabolism

- H2O + Diphosphate → H+ + 2 phosphate in the cytosol. Inorganic Diphosphatase (EC 3.6.1.1), encoded by g.206609.CDS.3898.
Subsystem: Oxidative phosphorylation

- H2O + Raffinose → D-Galactose + Sucrose in the cytosol. Raffinose galactohydrolase (EC 3.2.1, 3.2.1.22), no gene assigned.
- H2O + Sucrose → D-Fructose + D-glucose in the cytosol. sucrose hydrolyzing enzyme (EC 2.4.1.10, 2.4.1.4, 2.4.1.9), no gene assigned.
Subsystem: Plant polysaccharide degradation

- NAD+ + All-trans-Retinol ⇌ H+ + NADH + All-trans-Retinal in the cytosol. Retinol Dehydrogenase (All-Trans) (EC 1.1.1.1, 1.1.1.105), encoded by g.206609.CDS.992 or g.206609.CDS.3561 or g.206609.CDS.389 or g.206609.CDS.3715 or g.206609.CDS.4470 or g.206609.CDS.3190 or g.206609.CDS.2118.
Subsystem: Vitamin A metabolism

- choloyl-CoA(4-) + H2O → Cholate + CoA + H+ in the cytosol. Palmitoyl Coenzyme A Hydrolase, encoded by g.206609.CDS.4272.
- NAD+ + 5beta-cholestane-3alpha,7alpha,26-triol ⇌ H+ + NADH + 3alpha,7alpha-dihydroxy-5beta-cholestan-26-al in the cytosol. Alcohol Dehydrogenase Bile Acid Biosynthesis, encoded by g.206609.CDS.3715 or g.206609.CDS.4470 or g.206609.CDS.2118 or g.206609.CDS.3190 or g.206609.CDS.389 or g.206609.CDS.992 or g.206609.CDS.3561.
Subsystem: Bile acid synthesis

- H2O + Sedoheptulose 1,7-bisphosphate → phosphate + Sedoheptulose 7-phosphate in the cytosol. Sedoheptulose 1,7-bisphosphate 1-phosphohydrolase, encoded by g.206609.CDS.2260.
Subsystem: Carbon fixation in photosynthetic organisms

- H2O + Se-Adenosylselenohomocysteine → Adenosine + Selenohomocysteine in the cytosol. Se-Adenosylselenohomocysteine Hydrolase (EC 3.3.1.1), encoded by g.206609.CDS.1175.
- ATP + H2O + Selenide → AMP + phosphate + Selenophosphate in the cytosol. Selenophosphate Synthase (EC 2.7.9.3), encoded by g.206609.CDS.129.
Subsystem: Selenoamino acid metabolism

- 3beta-hydroxyandrost-5-en-17-one 3-sulfate(1-) + H2O → 3beta-hydroxyandrost-5-en-17-one + H+ + sulfate in the cytosol. Steryl-Sulfatase (EC 3.1.6.2), encoded by g.206609.CDS.1825.
Subsystem: Steroid metabolism